One subsystem of AGORA 1.03 Corynebacterium amycolatum SK46, a genome-scale metabolic model of Corynebacterium amycolatum SK46: 144 reactions and 100 genes.

1. Demand for ATP, Cytosolic
   ATP + H2O → ADP + H+ + phosphate  (cytosol)

2. DNA replication
   → DNA replication  (cytosol)
   Genes: unknown gene and g.2252.peg.87 and g.2252.peg.11 and unknown gene and g.2252.peg.1643 and g.2252.peg.1334 and g.2252.peg.758 and g.2252.peg.314 and g.2252.peg.954 and g.2252.peg.657 and g.2252.peg.703 and unknown gene and g.2252.peg.846 and unknown gene and g.2252.peg.130 and g.2252.peg.738 and g.2252.peg.1432 and g.2252.peg.179 and g.2252.peg.417 and unknown gene and (g.2252.peg.1990 or g.2252.peg.2052) and g.2252.peg.1543 and unknown gene

3. Protein biosynthesis
   → Protein biosynthesis  (cytosol)
   Genes: g.2252.peg.1825 and g.2252.peg.1051 and g.2252.peg.1988 and g.2252.peg.471 and g.2252.peg.1148 and g.2252.peg.881 and g.2252.peg.667 and g.2252.peg.2109 and unknown gene and g.2252.peg.777 and g.2252.peg.1564 and g.2252.peg.1937 and g.2252.peg.1862 and g.2252.peg.1524 and g.2252.peg.1192 and g.2252.peg.1199 and g.2252.peg.1354 and g.2252.peg.586 and g.2252.peg.1070 and unknown gene and g.2252.peg.774 and g.2252.peg.391 and g.2252.peg.730 and g.2252.peg.1919 and g.2252.peg.1023 and g.2252.peg.966 and g.2252.peg.809 and g.2252.peg.748 and g.2252.peg.192 and g.2252.peg.163 and g.2252.peg.496 and g.2252.peg.1363 and g.2252.peg.244 and g.2252.peg.550 and g.2252.peg.1777 and g.2252.peg.549 and g.2252.peg.1340 and g.2252.peg.1566 and g.2252.peg.1611 and g.2252.peg.364 and g.2252.peg.566 and g.2252.peg.1176 and g.2252.peg.1229 and g.2252.peg.1005 and g.2252.peg.1482 and g.2252.peg.1799 and g.2252.peg.1082 and g.2252.peg.1207 and unknown gene and g.2252.peg.1210 and g.2252.peg.381 and g.2252.peg.1978 and g.2252.peg.1846 and unknown gene and g.2252.peg.1089 and g.2252.peg.1932 and g.2252.peg.1666 and g.2252.peg.1086 and g.2252.peg.1323 and g.2252.peg.1589 and g.2252.peg.1649 and g.2252.peg.1821 and g.2252.peg.1280 and g.2252.peg.1410 and g.2252.peg.1889 and g.2252.peg.1102 and g.2252.peg.2049 and g.2252.peg.377 and g.2252.peg.585 and g.2252.peg.1217 and g.2252.peg.1461 and g.2252.peg.1788 and unknown gene and g.2252.peg.1806 and g.2252.peg.1108 and g.2252.peg.1789 and g.2252.peg.749

4. RNA transcription
   → RNA transcription  (cytosol)
   Genes: g.2252.peg.2089 and g.2252.peg.700 and g.2252.peg.803 and unknown gene and g.2252.peg.1071 and g.2252.peg.1587 and g.2252.peg.1722 and unknown genes and g.2252.peg.1523 and g.2252.peg.1704 and g.2252.peg.20 and g.2252.peg.71

Boundary reactions, cytosol, both ways: 4,5-dihydroxy-2,3-pentanedione; Produced biomass.

Boundary reactions, cytosol, leaves the system: L-homocysteine.

Boundary reactions, extracellular space, both ways: 1,2-Diacyl-sn-glycerol (dioctadecanoyl, n-C18:0); meso-2,6-Diaminoheptanedioate; 2-Demethylmenaquinone 8; 2-Oxobutanoate; L-dopa; 3-methyl-2-oxopentanoate; 4-Aminobutanoate; 4-Aminobenzoate; 5-hydroxy-L-tryptophan; acetate; acetaldehyde; N-acetyl-D-glucosamine; (R)-Acetoin; Adenosine; Adenosylcobalamin; L-alanine; L-alanyl-L-aspartate; L-alanyl-L-glutamine; L-alanyl-L-glutamate; L-alanylglycine; L-alanyl-L-histidine; L-alanyl-L-leucine; L-alanyl-L-threonine; D-Arabinose; Arbutin; L-asparagine; L-aspartate(1-); Biotin; calcium(2+); Cob(I)alamin; Cob(II)alamin; Cadmium; L-cysteinylglycine; Choline; Citrate; Chloride; carbon dioxide; Co2+; cytosine; Cu2+; L-cysteine; Cytidine; 2-deoxyadenosine; Deoxycytidine; Deoxyguanosine; Deoxyinosine; dopaminium(1+); Deoxyuridine; Fe2+; Fe3+; Folate; Formate; D-Fructose; Fumarate; galactitol; D-Glucosamine; glycolaldehyde; D-glucose; L-glutamine; L-glutamate(1-); Glycine; Glycyl-L-asparagine; Glycyl-L-aspartate; Glycerol; Gly-Cys; Glycyl-L-glutamine; Glycyl-L-glutamate; Glycylleucine; Glycyl-L-methionine; Glycylphenylalanine; Glycylproline; Glycyl-L-tyrosine; Reduced glutathione; Guanine; proton; Water; Hydrogen sulfide; L-histidine; histamium; Hypoxanthine; L-isoleucine; Inosine; potassium; L-leucine; L-lysinium(1+); Maltose; Maltohexaose; maltotriose; D-Mannose; D-Methionine; L-methionine; L-methionyl-L-alanine; L-methionine-R-sulfoxide; L-Methionine Sulfoxide; magnesium; Mn2+; D-Mannitol; Menaquinone 8; Sodium; Nicotinate; Nicotinamide; Ammonium; O2; Ornithine; L-phenylalanine; Protoheme; hydrogenphosphate; propionate; Diphosphate; L-proline; Pyridoxamine; Pyridoxal; Pyridoxine; Ubiquinone-8; D-ribose; Salicin; D-glucitol; L-serine; Siroheme; sulfate; Spermidine; serotonin(1+); Succinate; Sucrose; Thiamin; L-threonine; Thymidine; Trehalose; L-tryptophan; tryptaminium; tetradecanoate (n-C14:0); tyraminium; L-tyrosine; uracil; Uridine; L-valine; Zinc.

Genes: g.2252.peg.87, g.2252.peg.11, g.2252.peg.1643, g.2252.peg.1334, g.2252.peg.758, g.2252.peg.314, g.2252.peg.954, g.2252.peg.657, g.2252.peg.703, g.2252.peg.846, g.2252.peg.130, g.2252.peg.738, g.2252.peg.1432, g.2252.peg.179, g.2252.peg.417, g.2252.peg.1990, g.2252.peg.2052, g.2252.peg.1543, g.2252.peg.1825, g.2252.peg.1051, g.2252.peg.1988, g.2252.peg.471, g.2252.peg.1148, g.2252.peg.881, g.2252.peg.667, g.2252.peg.2109, g.2252.peg.777, g.2252.peg.1564, g.2252.peg.1937, g.2252.peg.1862, g.2252.peg.1524, g.2252.peg.1192, g.2252.peg.1199, g.2252.peg.1354, g.2252.peg.586, g.2252.peg.1070, g.2252.peg.774, g.2252.peg.391, g.2252.peg.730, g.2252.peg.1919, g.2252.peg.1023, g.2252.peg.966, g.2252.peg.809, g.2252.peg.748, g.2252.peg.192, g.2252.peg.163, g.2252.peg.496, g.2252.peg.1363, g.2252.peg.244, g.2252.peg.550, g.2252.peg.1777, g.2252.peg.549, g.2252.peg.1340, g.2252.peg.1566, g.2252.peg.1611, g.2252.peg.364, g.2252.peg.566, g.2252.peg.1176, g.2252.peg.1229, g.2252.peg.1005, g.2252.peg.1482, g.2252.peg.1799, g.2252.peg.1082, g.2252.peg.1207, g.2252.peg.1210, g.2252.peg.381, g.2252.peg.1978, g.2252.peg.1846, g.2252.peg.1089, g.2252.peg.1932, g.2252.peg.1666, g.2252.peg.1086, g.2252.peg.1323, g.2252.peg.1589, g.2252.peg.1649, g.2252.peg.1821, g.2252.peg.1280, g.2252.peg.1410, g.2252.peg.1889, g.2252.peg.1102, g.2252.peg.2049, g.2252.peg.377, g.2252.peg.585, g.2252.peg.1217, g.2252.peg.1461, g.2252.peg.1788, g.2252.peg.1806, g.2252.peg.1108, g.2252.peg.1789, g.2252.peg.749, g.2252.peg.2089, g.2252.peg.700, g.2252.peg.803, g.2252.peg.1071, g.2252.peg.1587, g.2252.peg.1722, g.2252.peg.1523, g.2252.peg.1704, g.2252.peg.20, g.2252.peg.71

Subsystem: Exchange/demand reaction